Histidine metabolism in an organism or community that the file does not name
Subsystem of Model Exported from COBRA Toolbox (emilpaulitz/PCM), a genome-scale metabolic model of an organism or community that the file does not name. It holds 13 reactions and 6 genes.

- Diphosphate, Pyrophosphate + 1-(5-Phospho-D-ribosyl)-ATP + 3.84722 prot_G00107 -> Adenosine 5-triphosphate + 6 H+, proton + 5-Phosphoribosyl 1-pyrophosphate in the chloroplast. 1-(5-phospho-D-ribosyl)-ATP:diphosphate phospho-alpha-D-ribosyl-transferase (EC 2.4.2.17), encoded by ATZin9_1G18670. Rhea 18473, 18474; KEGG R01071; MetaNetX MNXR153057.
- Adenosine 5-triphosphate + 6 H+, proton + 5-Phosphoribosyl 1-pyrophosphate + 3.84722 prot_G00107 -> Diphosphate, Pyrophosphate + 1-(5-Phospho-D-ribosyl)-ATP in the chloroplast. 1-(5-phospho-D-ribosyl)-ATP:diphosphate phospho-alpha-D-ribosyl-transferase (reversible) (EC 2.4.2.17), encoded by ATZin9_1G18670. Rhea 18473, 18474; KEGG R01071; MetaNetX MNXR153057.
- Diphosphate, Pyrophosphate + 1-(5-Phospho-D-ribosyl)-ATP + 3.82531 prot_G00290 -> Adenosine 5-triphosphate + 6 H+, proton + 5-Phosphoribosyl 1-pyrophosphate in the chloroplast. 1-(5-phospho-D-ribosyl)-ATP:diphosphate phospho-alpha-D-ribosyl-transferase (EC 2.4.2.17), encoded by ATZin9_1G51940. Rhea 18473, 18474; KEGG R01071; MetaNetX MNXR153057.
- Adenosine 5-triphosphate + 6 H+, proton + 5-Phosphoribosyl 1-pyrophosphate + 3.82531 prot_G00290 -> Diphosphate, Pyrophosphate + 1-(5-Phospho-D-ribosyl)-ATP in the chloroplast. 1-(5-phospho-D-ribosyl)-ATP:diphosphate phospho-alpha-D-ribosyl-transferase (reversible) (EC 2.4.2.17), encoded by ATZin9_1G51940. Rhea 18473, 18474; KEGG R01071; MetaNetX MNXR153057.
- H2O, water + 1-(5-Phospho-D-ribosyl)-ATP + 0.447453 prot_standard -> Diphosphate, Pyrophosphate + 3 H+, proton + Phosphoribosyl-AMP in the chloroplast. Phosphoribosyl-ATP pyrophosphohydrolase (EC 3.6.1.31), no gene assigned. Rhea 22828, 22829; KEGG R04035; MetaNetX MNXR146121.
- alpha-Ketoglutarate, 2-Oxoglutarate + H+, proton + L-Histidinol phosphate + 0.0255223 prot_G00399 -> Glutamate + 3-(Imidazol-4-yl)-2-oxopropyl phosphate in the chloroplast. 5-Amino-2-oxopentanoate:2-oxoglutarate aminotransferase (EC 2.6.1.9), encoded by ATZin9_1G63880. Rhea 23744, 23745; KEGG R03243; MetaNetX MNXR95852.
- Glutamate + 3-(Imidazol-4-yl)-2-oxopropyl phosphate + 0.00350726 prot_G00399 -> alpha-Ketoglutarate, 2-Oxoglutarate + H+, proton + L-Histidinol phosphate in the chloroplast. 5-Amino-2-oxopentanoate:2-oxoglutarate aminotransferase (reversible) (EC 2.6.1.9), encoded by ATZin9_1G63880. Rhea 23744, 23745; KEGG R03243; MetaNetX MNXR95852.
- H2O, water + L-Histidinol phosphate + 0.447453 prot_standard -> Orthophosphate + 2 H+, proton + L-histidinol in the chloroplast. L-histidinol-phosphate phosphohydrolase (EC 3.1.3.15), no gene assigned. Rhea 14465, 14466; KEGG R03013; MetaNetX MNXR100642.
- H2O, water + Phosphoribosyl-AMP + 0.447453 prot_standard -> 5-(5-Phospho-D-ribosylaminoformimino)-1-(5-phosphoribosyl)-imidazole-4-carboxamide in the chloroplast. 1-(5-phospho-D-ribosyl)-AMP 1,6-hydrolase (EC 3.5.4.19), no gene assigned. Rhea 20049, 20050; KEGG R04037; MetaNetX MNXR146119.
- 5-(5-Phospho-D-ribosylaminoformimino)-1-(5-phosphoribosyl)-imidazole-4-carboxamide + 0.447453 prot_standard -> N-(5'-Phospho-D-1'-ribulosylformimino)-5-amino-1-(5''-phospho-D-ribosyl)-4-imidazolecarboxamide in the chloroplast. N-(5'-phospho-D-ribosylformimino)-5-amino-1- (5''-phospho-D-ribosyl)-4-imidazolecarboxamide ketol-isomerase; (EC 5.3.1.16), no gene assigned. Rhea 15469, 15470; KEGG R04640; MetaNetX MNXR103169.
- Glutamine + N-(5'-Phospho-D-1'-ribulosylformimino)-5-amino-1-(5''-phospho-D-ribosyl)-4-imidazolecarboxamide + 1.81741 prot_G01111 -> Glutamate + 3 H+, proton + D-erythro-1-(Imidazol-4-yl)glycerol 3-phosphate + 5-amino-1-(5-phospho-D-ribosyl)imidazole-4-carboxamide in the chloroplast. 5-[(5-phospho-1-deoxy-D-ribulos-1-ylamino)methylideneamino]-1-(5-phospho-beta-D-ribosyl)imidazole-4-carboxamide D-erythro-1-(imidazol-4-yl)glycerol 3-phosphate-lyase (L-glutamine-hydrolysing; 5-amino-1-(5-phospho-beta-D-ribosyl)imidazole-4-carboxamide-forming) (EC 4.3.2.10), encoded by ATZin9_4G34320. Rhea 24793, 24794; KEGG R04558; MetaNetX MNXR188249.
- D-erythro-1-(Imidazol-4-yl)glycerol 3-phosphate + 0.00677861 prot_G00788 -> H2O, water + 3-(Imidazol-4-yl)-2-oxopropyl phosphate in the chloroplast. D-erythro-1-(Imidazol-4-yl)glycerol 3-phosphate hydro-lyase (EC 4.2.1.19), encoded by ATZin9_3G31610. Rhea 11040, 11041; KEGG R03457; MetaNetX MNXR100813.
- D-erythro-1-(Imidazol-4-yl)glycerol 3-phosphate + 0.00680722 prot_G01031 -> H2O, water + 3-(Imidazol-4-yl)-2-oxopropyl phosphate in the chloroplast. D-erythro-1-(Imidazol-4-yl)glycerol 3-phosphate hydro-lyase (EC 4.2.1.19), encoded by ATZin9_4G22650. Rhea 11040, 11041; KEGG R03457; MetaNetX MNXR100813.

Genes: ATZin9_1G18670, ATZin9_1G51940, ATZin9_1G63880, ATZin9_3G31610, ATZin9_4G22650, ATZin9_4G34320